Phosphonate and phosphinate metabolism in Prosthecochloris vibrioformis (strain DSM 265)
Subsystem of Path2Models BMID000000140737, a genome-scale metabolic model of Prosthecochloris vibrioformis (strain DSM 265). It holds 1 reaction and 1 gene.
The model assigns no subsystems; reactions are grouped by the KEGG pathway of their KEGG reaction, so a group may be only a fragment of its pathway. Arrows are two-way because the pipeline did not curate directions.

- H2O + hydrogen phosphonatoacetate(2-) ⇌ H(+) + acetate + phosphate in the intracellular. Phosphonoacetate phosphonohydrolase (EC 3.11.1.2), encoded by Cvib_1294.